One subsystem of AGORA2 Escherichia coli DEC2C, a genome-scale metabolic model of Escherichia coli DEC2C, version 2.01: 21 reactions and 22 genes.

1. acetyl-CoA C-acyltransferase (butanoyl-CoA) (r), EC 2.3.1.16
   Acetyl-CoA + Butanoyl-CoA ⇌ 3-Oxohexanoyl-CoA + CoA  (cytosol)
   Genes: (BF07_RS03995 or BF07_RS12395 or BF07_RS11840) or (BF07_RS11840 or BF07_RS12395 or BF07_RS09485 or WP_000786553.1 or BF07_RS03995 or WP_000656017.1)

2. acetyl-CoA C-acyltransferase (hexanoyl-CoA) (r), EC 2.3.1.16
   Acetyl-CoA + Hexanoyl-CoA (n-C6:0CoA) ⇌ 3-Oxooctanoyl-CoA + CoA  (cytosol)
   Genes: BF07_RS12395 or BF07_RS11840 or BF07_RS03995

3. acetyl-CoA C-acyltransferase (octanoyl-CoA) (r), EC 2.3.1.16
   Acetyl-CoA + Octanoyl-CoA (n-C8:0CoA) ⇌ 3-Oxodecanoyl-CoA + CoA  (cytosol)
   Genes: BF07_RS03995 or BF07_RS11840 or BF07_RS12395

4. acetyl-CoA C-acyltransferase (decanoyl-CoA) (r), EC 2.3.1.16
   Acetyl-CoA + Decanoyl-CoA (n-C10:0CoA) ⇌ 3-Oxododecanoyl-CoA + CoA  (cytosol)
   Genes: BF07_RS03995 or BF07_RS11840 or BF07_RS12395

5. acetyl-CoA C-acyltransferase (dodecanoyl-CoA) (r), EC 2.3.1.16
   Acetyl-CoA + Dodecanoyl-CoA (n-C12:0CoA) ⇌ 3-Oxotetradecanoyl-CoA + CoA  (cytosol)
   Genes: BF07_RS12395 or BF07_RS11840 or BF07_RS03995

6. acetyl-CoA C-acyltransferase (tetradecanoyl-CoA) (r), EC 2.3.1.16
   Acetyl-CoA + Tetradecanoyl-CoA (n-C14:0CoA) ⇌ 3-oxopalmitoyl-CoA(4-) + CoA  (cytosol)
   Genes: BF07_RS11840 or BF07_RS12395 or BF07_RS03995

7. O-Acylcarnitine acylhydrolase
   H2O + O-Acylcarnitine ⇌ R total + L-Carnitine + H+  (cytosol)
   Genes: WP_000815414.1 or BF07_RS20915

8. crotonobetainyl-CoA: carnitine CoA transferase, EC 2.8.3.21
   L-Carnitine + crotonobetainyl-CoA ⇌ L-Carnitinyl-CoA + crotonobetaine  (cytosol)
   Genes: BF07_RS24155

9. Butyrobetainyl-CoA conversion to crotonobetainyl-CoA
   gamma-butyrobetainyl-CoA + NAD+ ⇌ crotonobetainyl-CoA + H+ + NADH  (cytosol)

10. Acylcoa Hydrolase, Cis, Cis-11, 14-Eicosadienoyl Coenzyme A
   cis,cis-11,14-eicosadienoyl-CoA + H2O → CoA + Cis,Cis-11,14-Eicosadienoic Acid + H+  (cytosol)
   Genes: BF07_RS12745 or WP_000419085.1 or BF07_RS22680

11. (13Z,16Z)-Docosadi-13,16-enoyl-CoA hydrolase
   (13Z,16Z)-Docosadi-13,16-enoyl-CoA + H2O ⇌ CoA + 13,16-Docosadienoic acid + 2 H+  (cytosol)
   Genes: BF07_RS12745 or WP_000419085.1 or BF07_RS22680

12. fatty-acyl-ACP hydrolase, EC 3.1.2.21
   H2O + Octanoyl-ACP (n-C8:0ACP) → acyl carrier protein + H+ + octanoate (n-C8:0)  (cytosol)
   Genes: BF07_RS12745 or BF07_RS22680 or WP_000419085.1

13. Acetyl Coenzyme A Acp Transacylase, EC 2.3.1.38
   acyl carrier protein + Acetyl-CoA ⇌ Acetyl-ACP + CoA  (cytosol)
   Genes: BF07_RS18860 and BF07_RS18840

14. fatty-acyl-ACP hydrolase
   Decanoyl-ACP (n-C10:0ACP) + H2O ⇌ acyl carrier protein + caprate + H+  (cytosol)
   Genes: BF07_RS12745 or BF07_RS22680 or WP_000419085.1

15. Malonyl Coenzyme A-Acp Transacylase, EC 2.3.1.85
   acyl carrier protein + Malonyl-CoA ⇌ CoA + Malonyl-[acyl-carrier protein]  (cytosol)
   Genes: BF07_RS18855

16. (3S)-3-Hydroxyacyl-CoA:NAD+ oxidoreductase
   (S)-3-Hydroxyacyl-CoA + NAD+ ⇌ 3-Oxoacyl-CoA + H+ + NADH  (cytosol)
   Genes: BF07_RS03990 or BF07_RS11845

17. Palmitoyl Coenzyme A Hydrolase, EC 3.1.2.2
   clupanodonyl CoA + H2O → clupanodonic acid + CoA + H+  (cytosol)
   Genes: BF07_RS12745 or BF07_RS22680 or WP_000419085.1

18. Palmitoyl Coenzyme A Hydrolase, EC 3.1.2.2
   11Z,14Z,17Z-Eicosatrienoyl Coenzyme A + H2O → 11,14,17-Eicosatrienoic acid + CoA + H+  (cytosol)
   Genes: WP_000419085.1 or BF07_RS22680 or BF07_RS12745

19. Palmitoyl Coenzyme A Hydrolase, EC 3.1.2.2
   adrenyl coenzyme A + H2O → adrenic acid + CoA + H+  (cytosol)
   Genes: BF07_RS22680 or WP_000419085.1 or BF07_RS12745

20. Palmitoyl-CoA:retinol O-acyltransferase
   O2 + Palmitoyl-CoA (n-C16:0CoA) + All-trans-Retinol → Retinyl Palmitate + CoA + H2O  (cytosol)
   Genes: WP_000582973.1 or WP_000086706.1 or BF07_RS12060

21. (5-Glutamyl)-Peptide:Amino-Acid 5-Glutamyltransferase Arachidonic Acid Metabolism, EC 3.4.19.14
   H2O + leukotriene C4(2-) ⇌ L-glutamate + Leukotriene D4  (cytosol)
   Genes: WP_000513804.1 or WP_000568437.1

Subsystem: Fatty acid oxidation